Glycine, serine and threonine metabolism in Levilactobacillus brevis
Subsystem of Lactobacillus brevis strain G101 (Tjmoutinho/Lactobacillus), a genome-scale metabolic model of Levilactobacillus brevis. It holds 10 reactions and 9 genes.
The model file names no subsystems; reactions are grouped by the subsystem or pathway that their identifiers have in BiGG, VMH, KEGG or MetaCyc, so a group may be only a fragment of its pathway.

- ATP + Glycerate ⇌ ADP + H+ + 3-Phosphoglycerate in the cytosol. ATP:(R)-glycerate 3-phosphotransferase (EC 2.7.1.31), encoded by 1580__SBML_DOTqSBML_DOT__peg_._422.
- NADP + Glycerate ⇌ NADPH + H+ + Hydroxypyruvate in the cytosol. D-Glycerate:NADP+ 2-oxidoreductase (EC 1.1.1.79, 1.1.1.81), encoded by 1580__SBML_DOTqSBML_DOT__peg_._1476 or 1580__SBML_DOTqSBML_DOT__peg_._1476.
- NAD + Glycerate ⇌ NADH + H+ + Hydroxypyruvate in the cytosol. D-Glycerate:NAD+ 2-oxidoreductase (EC 1.1.1.26, 1.1.1.29, 1.1.1.81), encoded by 1580__SBML_DOTqSBML_DOT__peg_._1476 or 1580__SBML_DOTqSBML_DOT__peg_._1476 or 1580__SBML_DOTqSBML_DOT__peg_._1476.
- ATP + L-Homoserine ⇌ ADP + H+ + O-Phospho-L-homoserine in the cytosol. ATP:L-homoserine O-phosphotransferase (EC 2.7.1.39), encoded by 1580__SBML_DOTqSBML_DOT__peg_._559.
- NADP + Choline ⇌ NADPH + H+ + Betaine aldehyde in the cytosol. rxn12191 (EC 1.1.1.-, 1.1.1.1), encoded by 1580__SBML_DOTqSBML_DOT__peg_._110 or 1580__SBML_DOTqSBML_DOT__peg_._1119 or 1580__SBML_DOTqSBML_DOT__peg_._253 or 1580__SBML_DOTqSBML_DOT__peg_._964.
- NAD + Choline ⇌ NADH + H+ + Betaine aldehyde in the cytosol. choline dehydrogenase (EC 1.1.1.1), encoded by 1580__SBML_DOTqSBML_DOT__peg_._110 or 1580__SBML_DOTqSBML_DOT__peg_._1119 or 1580__SBML_DOTqSBML_DOT__peg_._253 or 1580__SBML_DOTqSBML_DOT__peg_._964.
- Homocysteine + BET → L-Methionine + Dimethylglycine in the cytosol. Trimethylaminoacetate:L-homosysteine S-methyltransferase (EC 2.1.1.5), no gene assigned.
- S-Adenosyl-homocysteine + H+ + Sarcosine → S-Adenosyl-L-methionine + Glycine in the cytosol. S-Adenosyl-L-methionine:glycine N-methyltransferase (EC 2.1.1.156, 2.1.1.162, 2.1.1.20), no gene assigned.
- H2O + Glycine + 5-10-Methylenetetrahydrofolate ⇌ L-Serine + Tetrahydrofolate in the cytosol. 5,10-Methylenetetrahydrofolate:glycine hydroxymethyltransferase (EC 2.1.2.1), encoded by 1580__SBML_DOTqSBML_DOT__peg_._792.
- Glycine + L-Arginine ⇌ Ornithine + Glycocyamine in the cytosol. L-Arginine:glycine amidinotransferase (EC 2.1.4.1), encoded by 1580__SBML_DOTqSBML_DOT__peg_._1235.